One subsystem of Methanothermobacter_A_sp_ (MetabioinfomicsLab/Sanguineti_2025_code), a genome-scale metabolic model of an organism or community that the file does not name: 4 reactions and 2 genes.

1. 3-Phosphoserine:2-oxoglutarate aminotransferase, EC 2.6.1.52
   2-Oxoglutarate + phosphoserine <-> L-Glutamate + 3-Phosphonooxypyruvate  (cytosol)
   Genes: mca_mca_bin_63425_contig_181149_1188_82
   KEGG R04173; MetaNetX MNXR103225

2. O-Phospho-4-hydroxy-L-threonine:2-oxoglutarate aminotransferase, EC 2.6.1.52
   2-Oxoglutarate + 4-(Phosphonooxy)-threonine <-> L-Glutamate + 2-Oxo-3-hydroxy-4-phosphobutanoate  (cytosol)
   Genes: mca_mca_bin_63425_contig_181149_1188_82
   KEGG R05085; MetaNetX MNXR102169

3. 5,10-Methylenetetrahydrofolate:glycine hydroxymethyltransferase, EC 2.1.2.1
   H2O + Glycine + 5-10-Methylenetetrahydrofolate <-> L-Serine + Tetrahydrofolate  (cytosol)
   Genes: mca_mca_bin_63425_contig_85926_1949_810
   KEGG R00945; MetaNetX MNXR100142

4. 5,10-methylenetetrahydromethanopterin:glycine hydroxymethyltransferase, EC 2.1.2.1
   L-Serine + H4MPT -> H2O + Glycine + 5,10-Methylenetetrahydromethanopterin  (cytosol)
   Genes: mca_mca_bin_63425_contig_85926_1949_810 Closed in the default model.

Subsystem: seed.pwy13